Salmonella typhimurium LT2 SEED model (ModelSEED/ProjectNotebooks): De Novo Purine Biosynthesis
Organism: Salmonella enterica subsp. enterica serovar Typhimurium str. LT2
12 reactions and 12 genes.

1. ATP:D-ribose-5-phosphate pyrophosphotransferase, EC 2.7.6.1
   ATP + ribose-5-phosphate <-> AMP + PRPP  (cytosol)
   Genes: peg.1721

2. 5-Phosphoribosylamine:pyrophosphate phosphoribosyltransferase, EC 2.4.2.14
   H2O + L-Glutamine + PRPP -> PPi + L-Glutamate + 5-Phosphoribosylamine  (cytosol)
   Genes: peg.2285

3. 5-Phospho-D-ribosylamine:glycine ligase (ADP-forming), EC 6.3.4.13
   ATP + Glycine + 5-Phosphoribosylamine -> ADP + Phosphate + H+ + GAR  (cytosol)
   Genes: peg.4017

4. glycinamide ribonucleotide transformylase, EC 2.1.2.-
   ATP + Formate + GAR -> ADP + Phosphate + H+ + N-Formyl-GAR  (cytosol)
   Genes: peg.1823

5. 5'-Phosphoribosylformylglycinamide:L-glutamine amido-ligase, EC 6.3.5.3
   H2O + ATP + L-Glutamine + N-Formyl-GAR -> ADP + Phosphate + L-Glutamate + H+ + 5'-Phosphoribosylformylglycinamidine  (cytosol)
   Genes: peg.2479

6. 2-(Formamido)-N1-(5-phosphoribosyl)acetamidine cyclo-ligase, EC 6.3.3.1
   ATP + 5'-Phosphoribosylformylglycinamidine <-> ADP + Phosphate + H+ + AIR  (cytosol)
   Genes: peg.2415

7. 10-Formyltetrahydrofolate:5'-phosphoribosylglycinamide, EC 2.1.2.2
   10-Formyltetrahydrofolate + GAR <-> H+ + Tetrahydrofolate + N-Formyl-GAR  (cytosol)
   Genes: peg.2416

8. 10-Formyltetrahydrofolate:5'-phosphoribosyl-5-amino-4-, EC 2.1.2.3
   10-Formyltetrahydrofolate + AICAR <-> Tetrahydrofolate + FAICAR  (cytosol)
   Genes: peg.4018

9. IMP 1,2-hydrolase (decyclizing), EC 3.5.4.10
   H2O + IMP <-> FAICAR  (cytosol)
   Genes: peg.4018

10. 1-(5-Phospho-D-ribosyl)-5-amino-4-imidazolecarboxylate carboxy-lyase, EC 4.1.1.21
   H+ + 5'-Phosphoribosyl-4-carboxy-5-aminoimidazole -> CO2 + AIR  (cytosol)
   Genes: peg.518 and peg.519

11. 1-(5-Phosphoribosyl)-5-amino-4-carboxyimidazole:L-aspartate ligase, EC 6.3.2.6
   ATP + L-Aspartate + 5'-Phosphoribosyl-4-carboxy-5-aminoimidazole -> ADP + Phosphate + 2 H+ + SAICAR  (cytosol)
   Genes: peg.2403

12. 1-(5'-Phosphoribosyl)-5-amino-4-(N-succinocarboxamide)-imidazole, EC 4.3.2.2
   SAICAR <-> Fumarate + AICAR  (cytosol)
   Genes: peg.1193